# Pentose and glucuronate interconversions - Escherichia coli O6:K2:H1 CFT073 (UPEC)
KEGG pathway ecc00040
Organism: Escherichia coli O6:K2:H1 CFT073 (UPEC) (Prokaryotes > Bacteria > Enterobacteria > Escherichia)
Genes are placed on KEGG's reference pathway by orthology. The organism may not use every step.
Class: Metabolism > Carbohydrate metabolism

[Glucuronate degradation, glucuronate => pyruvate + glyceraldehyde-3P (module M00061, complete in this genome)]
1. D-Glucuronate <=> D-Fructuronate (R01482, EC 5.3.1.12). Catalysed by glucuronate isomerase: uxaC (c3850).
2. D-Fructuronate <=> D-Mannonate. D-Mannonate + NAD+ <=> D-Fructuronate + NADH + H+ (R02454, EC 1.1.1.57). Catalysed by fructuronate reductase: c1968, uxuB (c5403).
3. D-Mannonate <=> 2-Dehydro-3-deoxy-D-gluconate. D-Mannonate <=> 2-Dehydro-3-deoxy-D-gluconate + H2O (R05606, EC 4.2.1.8). Catalysed by mannonate dehydratase: uxuA (c5402); mannonate dehydratase: rspA (c1971), c4920.
4. 2-Dehydro-3-deoxy-D-gluconate <=> 2-Dehydro-3-deoxy-6-phospho-D-gluconate. ATP + 2-Dehydro-3-deoxy-D-gluconate <=> ADP + 2-Dehydro-3-deoxy-6-phospho-D-gluconate (R01541, EC 2.7.1.45). Catalysed by 2-dehydro-3-deoxygluconokinase: kdgK (c4337).
5. 2-Dehydro-3-deoxy-6-phospho-D-gluconate <=> Pyruvate + D-Glyceraldehyde 3-phosphate. 2-Dehydro-3-deoxy-6-phospho-D-gluconate <=> D-Glyceraldehyde 3-phosphate + Pyruvate (R05605, EC 4.1.2.14). Catalysed by 2-dehydro-3-deoxyphosphogluconate aldolase / (4S)-4-hydroxy-2-oxoglutarate aldolase: eda (c2263).

[Further reactions]
UDP-glucose <=> UDP-glucuronate. UDP-glucose + H2O + 2 NAD+ <=> UDP-glucuronate + 2 NADH + 2 H+ (R00286, EC 1.1.1.22). Catalysed by UDPglucose 6-dehydrogenase: ugd (c2555).
beta-D-Glucuronoside => D-Glucuronate. H2O + beta-D-Glucuronoside <=> D-Glucuronate + Alcohol (R01478, EC 3.2.1.31). Catalysed by beta-glucuronidase: uidA (c2009).
Xylitol <=> D-Xylulose. Xylitol + NAD+ <=> D-Xylulose + NADH + H+ (R01896, EC 1.1.1.14). Catalysed by L-iditol 2-dehydrogenase: ydjJ (c2178).
D-Xylulose <=> D-Xylulose 5-phosphate. ATP + D-Xylulose <=> ADP + D-Xylulose 5-phosphate (R01639, EC 2.7.1.17). Catalysed by xylulokinase: xylB (c4384).
Pectin => Pectate. Pectin + n H2O <=> n Methanol + Pectate (R02362, EC 3.1.1.11). Catalysed by pectinesterase: ybhC (c0849).
D-Glucose 1-phosphate => UDP-glucose. UTP + D-Glucose 1-phosphate <=> Diphosphate + UDP-glucose (R00289, EC 2.7.7.9). Catalysed by UTP--glucose-1-phosphate uridylyltransferase: galU (c1700), galF (c2567).
D-Galacturonate <=> D-Tagaturonate (R01983, EC 5.3.1.12). Catalysed by glucuronate isomerase: uxaC.
D-Altronate => 2-Dehydro-3-deoxy-D-gluconate. D-Altronate <=> 2-Dehydro-3-deoxy-D-gluconate + H2O (R01540, EC 4.2.1.7). Catalysed by altronate hydrolase: uxaA (c3849).
L-Gulonate <=> D-Fructuronate. L-Gulonate + NAD+ <=> D-Fructuronate + NADH + H+ (R10848, EC 1.1.1.380). Catalysed by L-gulonate 5-dehydrogenase: rspB (c1970).
3-Dehydro-L-gulonate <=> (4R,5S)-4,5,6-Trihydroxy-2,3-dioxohexanoate. 3-Dehydro-L-gulonate + NAD+ <=> (4R,5S)-4,5,6-Trihydroxy-2,3-dioxohexanoate + NADH + H+ (R02637, EC 1.1.1.130). Catalysed by 3-dehydro-L-gulonate 2-dehydrogenase: yiaK (c4396).
3-Dehydro-L-gulonate <=> (4R,5S)-4,5,6-Trihydroxy-2,3-dioxohexanoate. 3-Dehydro-L-gulonate + NADP+ <=> (4R,5S)-4,5,6-Trihydroxy-2,3-dioxohexanoate + NADPH + H+ (R02639, EC 1.1.1.130). Catalysed by 3-dehydro-L-gulonate 2-dehydrogenase: yiaK.
3-Dehydro-L-gulonate => 3-Dehydro-L-gulonate 6-phosphate. 3-Dehydro-L-gulonate + ATP <=> 3-Dehydro-L-gulonate 6-phosphate + ADP (R07127, EC 2.7.1.53). Catalysed by L-xylulokinase: lyxK (c4403).
3-Dehydro-L-gulonate 6-phosphate => L-Xylulose 5-phosphate. 3-Dehydro-L-gulonate 6-phosphate + H+ <=> L-Xylulose 5-phosphate + CO2 (R07125, EC 4.1.1.85). Catalysed by 3-dehydro-L-gulonate-6-phosphate decarboxylase: sgbH (c4404), sgaH (c5285).
L-Xylulose <=> L-Xylulose 5-phosphate. ATP + L-Xylulose <=> ADP + L-Xylulose 5-phosphate (R01901, EC 2.7.1.53). Catalysed by L-xylulokinase: lyxK.
L-Xylulose <=> L-Xylulose 1-phosphate. ATP + L-Xylulose <=> ADP + L-Xylulose 1-phosphate (R01902, EC 2.7.1.5). Catalysed by rhamnulokinase: rhaB (c4853).
L-Xylulose 1-phosphate <=> Glycerone phosphate + Glycolaldehyde (R01785, EC 4.1.2.19). Catalysed by rhamnulose-1-phosphate aldolase: rhaD (c4851).
D-Xylose <=> D-Xylulose (R01432, EC 5.3.1.5). Catalysed by xylose isomerase: xylA (c4385).
D-Xylulose <=> D-Lyxose (R01898, EC 5.3.1.15). Catalysed by D-lyxose ketol-isomerase: c4481.
Pectate => 4-(4-Deoxy-alpha-D-gluc-4-enuronosyl)-D-galacturonate. Pectate <=> 4-(4-Deoxy-alpha-D-gluc-4-enuronosyl)-D-galacturonate + Pectate (R02361, EC 4.2.2.9). Catalysed by pectate disaccharide-lyase: c0323.
4-(4-Deoxy-alpha-D-gluc-4-enuronosyl)-D-galacturonate => 5-Dehydro-4-deoxy-D-glucuronate. 4-(4-Deoxy-alpha-D-gluc-4-enuronosyl)-D-galacturonate <=> 2 5-Dehydro-4-deoxy-D-glucuronate (R04382, EC 4.2.2.6). Catalysed by oligogalacturonide lyase: c0319.
5-Dehydro-4-deoxy-D-glucuronate <=> (4S)-4,6-Dihydroxy-2,5-dioxohexanoate (R04383, EC 5.3.1.17). Catalysed by 4-deoxy-L-threo-5-hexosulose-uronate ketol-isomerase: kduI (c3440).
Digalacturonate => 4-Deoxy-L-threo-hex-4-enopyranuronate. Digalacturonate <=> 4-Deoxy-L-threo-hex-4-enopyranuronate + D-Galacturonate (R13198, EC 4.2.2.6). Catalysed by oligogalacturonide lyase: c0319.
2-Dehydro-3-deoxy-D-gluconate <=> (4S)-4,6-Dihydroxy-2,5-dioxohexanoate. 2-Dehydro-3-deoxy-D-gluconate + NAD+ <=> (4S)-4,6-Dihydroxy-2,5-dioxohexanoate + NADH + H+ (R01542, EC 1.1.1.127). Catalysed by 2-dehydro-3-deoxy-D-gluconate 5-dehydrogenase: kduD (c3439).
D-Ribulose 5-phosphate <=> D-Xylulose 5-phosphate (R01529, EC 5.1.3.1). Catalysed by ribulose-phosphate 3-epimerase: rpe (c4156).
D-Arabinose <=> D-Ribulose (R01577, EC 5.3.1.3). Catalysed by L-fucose/D-arabinose isomerase: fucI (c3371).
D-Ribulose <=> D-Ribulose 5-phosphate. ATP + D-Ribulose <=> ADP + D-Ribulose 5-phosphate (R01526, EC 2.7.1.16). Catalysed by L-ribulokinase: araB (c0075).
D-Ribulose 1-phosphate <=> Glycerone phosphate + Glycolaldehyde (R12696, EC 4.1.2.17). Catalysed by L-fuculose-phosphate aldolase: fucA (c3368).
L-Arabinose <=> L-Ribulose (R01761, EC 5.3.1.4). Catalysed by L-arabinose isomerase: araA (c0074).
L-Ribulose <=> L-Ribulose 5-phosphate. ATP + L-Ribulose <=> ADP + L-Ribulose 5-phosphate (R02439, EC 2.7.1.16). Catalysed by L-ribulokinase: araB.
L-Ribulose 5-phosphate <=> L-Xylulose 5-phosphate (R03244, EC 5.1.3.22). Catalysed by L-ribulose-5-phosphate 3-epimerase: sgbU (c4405), sgaU (c5287).
L-Ribulose 5-phosphate <=> D-Xylulose 5-phosphate (R05850, EC 5.1.3.4). Catalysed by L-ribulose-5-phosphate 4-epimerase: araD (c0073), sgbE (c4406), sgaE (c5288).

[Compounds on the reference map, across all species]
Pyruvate; 2-Oxoglutarate; UDP-glucose; D-Glucose 1-phosphate; Glycerone phosphate; Glycerol; UDP-glucuronate; D-Xylose; D-Glucuronate; D-Ribulose 5-phosphate; 2-Dehydro-3-deoxy-D-gluconate; D-Arabinose; D-Xylulose 5-phosphate; L-Arabinose; Glycolaldehyde; D-Ribulose; D-Xylulose; L-Xylulose; D-Galacturonate; Xylitol; 2,5-Dioxopentanoate; Pectate; Ribitol; D-Lyxose; D-Xylonate; L-Ribulose; D-Mannonate; L-Arabitol; D-Tagaturonate; 3-Dehydro-L-gulonate; Pectin; CDP-ribitol; L-Gulonate; D-Altronate; D-Fructuronate; D-Ribitol 5-phosphate; L-Ribulose 5-phosphate; L-Lyxose; D-Arabitol; D-Xylonolactone; Digalacturonate; L-Glyceraldehyde; D-Xylono-1,4-lactone; beta-D-Glucuronoside; L-Xylulose 5-phosphate; 2-Dehydro-3-deoxy-D-xylonate; 5-Dehydro-4-deoxy-D-glucuronate; (4S)-4,6-Dihydroxy-2,5-dioxohexanoate; (4R,5S)-4,5,6-Trihydroxy-2,3-dioxohexanoate; D-Glucuronate 1-phosphate; L-Xylonate; L-Lyxonate; 4-(4-Deoxy-alpha-D-gluc-4-enuronosyl)-D-galacturonate; L-Xylulose 1-phosphate; 3-Dehydro-L-gulonate 6-phosphate; L-Galactonate; 2-Dehydro-3-deoxy-L-galactonate; 3,6-Anhydro-alpha-L-galactopyranose; 3,6-Anhydro-L-galactonate; D-Ribulose 1-phosphate; 4-Deoxy-L-threo-hex-4-enopyranuronate

[Modules complete in this genome]
Glucuronate degradation, glucuronate => pyruvate + glyceraldehyde-3P (M00061)

[Related pathways]
Glycolysis / Gluconeogenesis; Citrate cycle (TCA cycle); Pentose phosphate pathway; Galactose metabolism; Ascorbate and aldarate metabolism; Amino sugar and nucleotide sugar metabolism; Glycerolipid metabolism; Inositol phosphate metabolism; Riboflavin metabolism
